One subsystem of Lactobacillus salivarius strain CCuG47826 (Tjmoutinho/Lactobacillus), a genome-scale metabolic model of Ligilactobacillus salivarius: 7 reactions and 3 genes.
The model file names no subsystems; reactions are grouped by the subsystem or pathway that their identifiers have in BiGG, VMH, KEGG or MetaCyc, so a group may be only a fragment of its pathway.

reaction | equation | compartment | EC | gene rule | PMID
GTP 8,9-hydrolase | H2O + GTP -> Formamidopyrimidine nucleoside triphosphate | cytosol | 3.5.4.16 | 1624__SBML_DOT<SBML_DOT__peg_._174 | -
formamidopyrimidine nucleoside triphosphate amidohydrolase | H2O + Formamidopyrimidine nucleoside triphosphate <-> Formate + H+ + 2,5-Diaminopyrimidine nucleoside triphosphate | cytosol | 3.5.4.16 | 1624__SBML_DOT<SBML_DOT__peg_._174 | -
2,5-Diaminopyrimidine nucleoside triphosphate mutase | 2,5-Diaminopyrimidine nucleoside triphosphate <-> 2,5-Diamino-6-(5'-triphosphoryl-3',4'-trihydroxy-2'-oxopentyl)- amino-4-oxopyrimidine | cytosol | 3.5.4.16 | 1624__SBML_DOT<SBML_DOT__peg_._174 | -
2-Amino-4-hydroxy-6-(erythro-1,2,3-trihydroxypropyl) dihydropteridine triphosphate hydrolase | 2,5-Diamino-6-(5'-triphosphoryl-3',4'-trihydroxy-2'-oxopentyl)- amino-4-oxopyrimidine -> H2O + 7,8-Dihydroneopterin 3'-triphosphate | cytosol | 3.5.4.16 | 1624__SBML_DOT<SBML_DOT__peg_._174 | -
2-Amino-4-hydroxy-6-(erythro-1,2,3-trihydroxypropyl) dihydropteridine triphosphate phosphohydrolase (alkaline optimum) | 3 H2O + 7,8-Dihydroneopterin 3'-triphosphate -> 3 Phosphate + 3 H+ + Dihydroneopterin | cytosol | 3.1.3.1 | 1624__SBML_DOT<SBML_DOT__peg_._683 | -
7,8-dihydropteroate:L-glutamate ligase (ADP-forming) | ATP + L-Glutamate + Dihydropteroate -> ADP + Phosphate + H+ + Dihydrofolate | cytosol | 6.3.2.12, 6.3.2.17 | 1624__SBML_DOT<SBML_DOT__peg_._312 and 1624__SBML_DOT<SBML_DOT__peg_._312 | -
Tetrahydrofolate:L-glutamate gamma-ligase (ADP-forming) | ATP + L-Glutamate + Tetrahydrofolate -> ADP + Phosphate + H+ + THF-L-glutamate | cytosol | 6.3.2.17 | 1624__SBML_DOT<SBML_DOT__peg_._312 and 1624__SBML_DOT<SBML_DOT__peg_._312 | -

Genes: 1624__SBML_DOT<SBML_DOT__peg_._174, 1624__SBML_DOT<SBML_DOT__peg_._683, 1624__SBML_DOT<SBML_DOT__peg_._312

Subsystem: Folate biosynthesis